Glutamate Metabolism in an organism or community that the file does not name
Subsystem of Model Exported from COBRA Toolbox (SysBioGTU/iPc610-PrevotellaCopri), a genome-scale metabolic model of an organism or community that the file does not name. It holds 3 reactions and 3 genes.

- H2O + L-Glutamate + NAD+ => H+ + 2-Oxoglutarate + NADH + Ammonium in the cytoplasm. glutamate dehydrogenase (NAD) (EC 1.4.1.2, 1.4.1.3, 1.4.1.4), encoded by gdhA or gdhA. Included by getModelFromHomology
- H2O + L-Glutamate + NADP+ <=> H+ + 2-Oxoglutarate + NADPH + Ammonium in the cytoplasm. glutamate dehydrogenase (NADP) (EC 1.4.1.13, 1.4.1.3, 1.4.1.4), encoded by gdhA. Included by getModelFromHomology
- H+ + 2-Oxoglutarate + NADPH + L-Glutamine => 2 L-Glutamate + NADP+ in the cytoplasm. glutamate synthase (NADPH) (EC 1.4.1.13), encoded by PREVCOP_05676 and gltB. Included by getModelFromHomology

Genes: gdhA, PREVCOP_05676, gltB